# Cardiolipin Biosynthesis CL(i-12:0/a-15:0/18:2(9Z,11Z)/i-21:0)[rac] (SMP0544204)

Organism: Bos taurus
Category: Metabolite Pathway / Metabolic
Propagated by homology from SMP0362366

## Reactions among these elements
1. Dihydroxyacetone phosphate + NADH => Glycerol 3-phosphate + NAD; catalyst: Glycerol-3-phosphate dehydrogenase [NAD(+)], cytoplasmic (GPD1)
2. Isododecanoyl-CoA + Glycerol 3-phosphate => Coenzyme A + LysoPA(i-12:0/0:0); catalyst: Glycerol-3-phosphate acyltransferase
3. LysoPA(i-12:0/0:0) + Anteisopentadecanoyl-CoA => PA(i-12:0/a-15:0) + Coenzyme A; catalyst: 1-Acyl-sn-glycerol-3-phosphate acyltransferase epsilon
4. Cytidine triphosphate + PA(i-12:0/a-15:0) => Pyrophosphate + CDP-DG(i-12:0/a-15:0); catalyst: Phosphatidate cytidylyltransferase 2
5. CDP-DG(i-12:0/a-15:0) + Glycerol 3-phosphate => PGP(i-12:0/a-15:0) + Cytidine monophosphate; catalyst: CDP-diacylglycerol--glycerol-3-phosphate 3-phosphatidyltransferase, mitochondrial

## Proteins
Glycerol-3-phosphate dehydrogenase [NAD(+)], cytoplasmic (GPD1, Q5EA88); Glycerol-3-phosphate dehydrogenase [NAD(+)], cytoplasmic (GPD1, Q2HJE6); Phosphatidate cytidylyltransferase 2 (CDS2, A0JNC1); CDP-diacylglycerol--glycerol-3-phosphate 3-phosphatidyltransferase, mitochondrial (PGS1, Q2KJ28); Glycerol-3-phosphate acyltransferase; 1-Acyl-sn-glycerol-3-phosphate acyltransferase epsilon; Phosphatidylglycerophosphatase and protein-tyrosine phosphatase 1; Cardiolipin synthase

## Genes in the diagram
GPAM, AGPAT4, PTPMT1, CRLS1

## Metabolites
Anteisopentadecanoyl-CoA; CDP-DG(18:2(9Z,11Z)/i-21:0); CDP-DG(i-12:0/a-15:0); Coenzyme A; Cytidine monophosphate; Cytidine triphosphate; Dihydroxyacetone phosphate; Glycerol 3-phosphate; Hydrogen Ion; Isododecanoyl-CoA; LysoPA(i-12:0/0:0); NAD; NADH; PA(i-12:0/a-15:0); PG(16:0/16:0); PGP(i-12:0/a-15:0); Phosphate; Pyrophosphate; Water

## Summary
Cardiolipin (CL) is an important component of the inner mitochondrial membrane where it constitutes about 20% of the total lipid composition. It is essential for the optimal function of numerous enzymes that are involved in mitochondrial energy metabolism (Wikipedia). Cardiolipin biosynthesis occurs mainly in the mitochondria, but there also exists an alternative synthesis route for CDP-diacylglycerol that takes place in the endoplasmic reticulum. This second route may supplement this pathway. All membrane-localized enzymes are coloured dark green in the image. First, dihydroxyacetone phosphate (or glycerone phosphate) from glycolysis is used by the cytosolic enzyme glycerol-3-phosphate dehydrogenase [NAD(+)] to synthesize sn-glycerol 3-phosphate. Second, the mitochondrial outer membrane enzyme glycerol-3-phosphate acyltransferase esterifies an acyl-group to the sn-1 position of sn-glycerol 3-phosphate to form 1-acyl-sn-glycerol 3-phosphate (lysophosphatidic acid or LPA). Third, the enzyme 1-acyl-sn-glycerol-3-phosphate acyltransferase converts LPA into phosphatidic acid (PA or 1,2-diacyl-sn-glycerol 3-phosphate) by esterifying an acyl-group to the sn-2 position of the glycerol backbone. PA is then transferred to the inner mitochondrial membrane to continue cardiolipin synthesis. Fourth, magnesium-dependent phosphatidate cytidylyltransferase catalyzes the conversion of PA into CDP-diacylglycerol. Fifth, CDP-diacylglycerol--glycerol-3-phosphate 3-phosphatidyltransferase synthesizes phosphatidylglycerophosphate (PGP). Sixth, phosphatidylglycerophosphatase and protein-tyrosine phosphatase dephosphorylates PGP to form phosphatidylglycerol (PG). Last, cardiolipin synthase catalyzes the synthesis of cardiolipin by transferring a phosphatidyl group from a second CDP-diacylglycerol to PG. It requires a divalent metal cation cofactor.

## References
PMID 16305752, PMID 16276094, PMID 19393038